Path2Models BMID000000142434: Glycosaminoglycan degradation
Organism: Propionibacterium acnes HL096PA1
3 reactions and 2 genes.
The model assigns no subsystems; reactions are grouped by the KEGG pathway of their KEGG reaction, so a group may be only a fragment of its pathway. Arrows are two-way because the pipeline did not curate directions.

- H2O + MNXM9280 ⇌ N-acetyl-D-galactosamine + MNXM9325 in the intracellular. R07809_c (EC 3.2.1.52), encoded by PAGK_0062.
- H2O + MNXM7904 ⇌ N-acetyl-D-galactosamine + MNXM9325 in the intracellular. R07810_c (EC 3.2.1.52), encoded by PAGK_0062.
- H2O + MNXM9339 ⇌ D-glucopyranuronate + MNXM9322 in the intracellular. MNXR17580_i (EC 3.2.1.31), encoded by PAGK_2241.

Genes: PAGK_0062, PAGK_2241